Others in Klebsiella pneumoniae 1191100241
Subsystem of AGORA2 Klebsiella pneumoniae 1191100241, a genome-scale metabolic model of Klebsiella pneumoniae 1191100241, version 2.01. It holds 4 reactions and 15 genes.
Reactions are grouped by the subsystem they have in other AGORA2 strains.

1. Malonate decarboxylase, EC 4.1.1.89
   Malonate + H+ -> Acetate + CO2  (cytoplasm)
   Genes: (ISC_RS0113655 or ISC_RS0108030) and ISC_RS0113640 and unknown gene and (ISC_RS0113670 or ISC_RS0108230) and (WP_004152239.1 or WP_002888347.1) and (ISC_RS0113660 or ISC_RS0108240) and (ISC_RS0108235 or ISC_RS0113665)

2. NADPH protein-disulfide oxidoreductase
   NADP+ + Protein dithiol <-> H+ + NADPH + Protein disulfide  (cytoplasm)
   Genes: ISC_RS0117380

3. triphosphoribosyl-dephospho-CoA synthase
   ATP + Dephospho-CoA + H+ <-> Adenine + 2-(5-triphosphoribosyl)-3-dephospho-CoA  (cytoplasm)
   Genes: ISC_RS0116350 or WP_002913827.1

4. Peptide-methionine thioredoxin-disulfide S-oxidoreductase
   H2O + Peptide-L-methionine + Oxidized thioredoxin <-> Peptide-L-methionine (R)-S-oxide + Reduced thioredoxin  (cytoplasm)
   Genes: ISC_RS0120660

Genes: ISC_RS0113655, ISC_RS0108030, ISC_RS0113640, ISC_RS0113670, ISC_RS0108230, WP_004152239.1, WP_002888347.1, ISC_RS0113660, ISC_RS0108240, ISC_RS0108235, ISC_RS0113665, ISC_RS0117380, ISC_RS0116350, WP_002913827.1, ISC_RS0120660